Peptide metabolism in Lactobacillus iners DSM 13335
Subsystem of AGORA2 Lactobacillus iners DSM 13335, a genome-scale metabolic model of Lactobacillus iners DSM 13335, version 2.01. It holds 18 reactions and 2 genes.
Reactions are grouped by the subsystem they have in other AGORA2 strains.

1. Hydrolysis of L-alanyl-L-aspartate, EC 3.4.11.23
   L-alanyl-L-aspartate + H2O <-> L-alanine + L-aspartate  (cytoplasm)
   Genes: g.2008.peg.1137 or g.2008.peg.660

2. Hydrolysis of L-alanyl-L-glutamine, EC 3.4.11.23
   L-alanyl-L-glutamine + H2O <-> L-alanine + L-glutamine  (cytoplasm)
   Genes: g.2008.peg.1137 or g.2008.peg.660

3. Hydrolysis of L-alanyl-L-glutamate, EC 3.4.11.23
   L-alanyl-L-glutamate + H2O <-> L-alanine + L-glutamate  (cytoplasm)
   Genes: g.2008.peg.1137 or g.2008.peg.660

4. Hydrolysis of L-alanylglycine, EC 3.4.11.23
   L-alanylglycine + H2O <-> L-alanine + Glycine  (cytoplasm)
   Genes: g.2008.peg.1137 or g.2008.peg.660

5. Hydrolysis of L-alanyl-L-histidine, EC 3.4.11.23
   L-alanyl-L-histidine + H2O <-> L-alanine + L-histidine  (cytoplasm)
   Genes: g.2008.peg.1137 or g.2008.peg.660

6. Hydrolysis of L-alanyl-L-leucine, EC 3.4.11.23
   L-alanyl-L-leucine + H2O <-> L-alanine + L-leucine  (cytoplasm)
   Genes: g.2008.peg.1137 or g.2008.peg.660

7. Hydrolysis of L-alanyl-L-threonine, EC 3.4.11.23
   L-alanyl-L-threonine + H2O <-> L-alanine + L-threonine  (cytoplasm)
   Genes: g.2008.peg.1137 or g.2008.peg.660

8. Hydrolysis of L-methionyl-L-alanine, EC 3.4.11.23
   H2O + L-methionyl-L-alanine <-> L-alanine + L-methionine  (cytoplasm)
   Genes: g.2008.peg.1137 or g.2008.peg.660

9. Hydrolysis of Glycyl-L-methionine, EC 3.4.11.23
   Glycyl-L-methionine + H2O <-> Glycine + L-methionine  (cytoplasm)
   Genes: g.2008.peg.1137 or g.2008.peg.660

10. Hydrolysis of Glycyl-L-asparagine, EC 3.4.11.23
   Glycyl-L-asparagine + H2O <-> L-asparagine + Glycine  (cytoplasm)
   Genes: g.2008.peg.1137 or g.2008.peg.660

11. Hydrolysis of Glycyl-L-aspartate, EC 3.4.11.23
   Glycyl-L-aspartate + H2O <-> L-aspartate + Glycine  (cytoplasm)
   Genes: g.2008.peg.1137 or g.2008.peg.660

12. Hydrolysis of Glycyl-L-glutamine, EC 3.4.11.23
   Glycyl-L-glutamine + H2O <-> L-glutamine + Glycine  (cytoplasm)
   Genes: g.2008.peg.1137 or g.2008.peg.660

13. Hydrolysis of Glycyl-L-glutamate, EC 3.4.11.23
   Glycyl-L-glutamate + H2O <-> L-glutamate + Glycine  (cytoplasm)
   Genes: g.2008.peg.1137 or g.2008.peg.660

14. Hydrolysis of Glycylleucine, EC 3.4.11.2
   Glycylleucine + H2O <-> Glycine + L-leucine  (cytoplasm)
   Genes: g.2008.peg.1137 or g.2008.peg.660

15. Hydrolysis of Glycylphenylalanine, EC 3.4.11.2
   Glycylphenylalanine + H2O <-> Glycine + L-phenylalanine  (cytoplasm)
   Genes: g.2008.peg.1137 or g.2008.peg.660

16. Hydrolysis of Prolylglycine, EC 3.4.13.18
   Glycylproline + H2O <-> Glycine + L-proline  (cytoplasm)
   Genes: g.2008.peg.1137 or g.2008.peg.660

17. Hydrolysis of Glycyl-L-tyrosine, EC 3.4.11.23
   Glycyl-L-tyrosine + H2O <-> Glycine + L-tyrosine  (cytoplasm)
   Genes: g.2008.peg.1137 or g.2008.peg.660

18. Gly-Cys aminopeptidase
   Gly-Cys + H2O -> L-cysteine + Glycine  (cytoplasm)
   Genes: g.2008.peg.1137 or g.2008.peg.660